One subsystem of The Consensus Genome-Scale Metabolic Model of Yeast (SysBioChalmers/MESBcourse), a genome-scale metabolic model of an organism or community that the file does not name: 331 reactions and 29 genes (part 3 of 3).

208. dihydroxyacetone phosphate acyltransferase (18:0), lipid particle, EC 2.3.1.15, 2.3.1.42
   dihydroxyacetone phosphate + stearoyl-CoA => CoA + acylglycerone phosphate (18:0)  (lipid particle)
   Genes: COBRAProtein565
   Evidence: PMID 22345606

209. dihydroxyacetone phosphate acyltransferase (18:1), lipid particle, EC 2.3.1.15, 2.3.1.42
   dihydroxyacetone phosphate + oleoyl-CoA => CoA + acylglycerone phosphate (18:1)  (lipid particle)
   Genes: COBRAProtein565
   Evidence: PMID 22345606

210. DGPP phosphatase (1-16:0, 2-16:1), vacuolar membrane, EC 3.1.3.4, 3.1.3.81
   H2O + 1,2-diacylglycerol 3-diphosphate (1-16:0, 2-16:1) => phosphatidate (1-16:0, 2-16:1) + phosphate + H+  (vacuolar membrane)
   Genes: COBRAProtein192
   Evidence: PMID 22345606

211. PA phosphatase (1-16:0, 2-16:1), vacuolar membrane, EC 3.1.3.4, 3.1.3.81
   phosphatidate (1-16:0, 2-16:1) + H2O => phosphate + diglyceride (1-16:0, 2-16:1)  (vacuolar membrane)
   Genes: COBRAProtein192
   Evidence: PMID 22345606

212. DGPP phosphatase (1-16:1, 2-16:1), vacuolar membrane, EC 3.1.3.4, 3.1.3.81
   H2O + 1,2-diacylglycerol 3-diphosphate (1-16:1, 2-16:1) => phosphate + phosphatidate (1-16:1, 2-16:1) + H+  (vacuolar membrane)
   Genes: COBRAProtein192
   Evidence: PMID 22345606

213. PA phosphatase (1-16:1, 2-16:1), vacuolar membrane, EC 3.1.3.4, 3.1.3.81
   H2O + phosphatidate (1-16:1, 2-16:1) => phosphate + diglyceride (1-16:1, 2-16:1)  (vacuolar membrane)
   Genes: COBRAProtein192
   Evidence: PMID 22345606

214. DGPP phosphatase (1-18:0, 2-16:1), vacuolar membrane, EC 3.1.3.4, 3.1.3.81
   H2O + 1,2-diacylglycerol 3-diphosphate (1-18:0, 2-16:1) => phosphate + phosphatidate (1-18:0, 2-16:1) + H+  (vacuolar membrane)
   Genes: COBRAProtein192
   Evidence: PMID 22345606

215. PA phosphatase (1-18:0, 2-16:1), vacuolar membrane, EC 3.1.3.4, 3.1.3.81
   H2O + phosphatidate (1-18:0, 2-16:1) => phosphate + diglyceride (1-18:0, 2-16:1)  (vacuolar membrane)
   Genes: COBRAProtein192
   Evidence: PMID 22345606

216. DGPP phosphatase (1-18:1, 2-16:1), vacuolar membrane, EC 3.1.3.4, 3.1.3.81
   H2O + 1,2-diacylglycerol 3-diphosphate (1-18:1, 2-16:1) => phosphate + phosphatidate (1-18:1, 2-16:1) + H+  (vacuolar membrane)
   Genes: COBRAProtein192
   Evidence: PMID 22345606

217. PA phosphatase (1-18:1, 2-16:1), vacuolar membrane, EC 3.1.3.4, 3.1.3.81
   H2O + phosphatidate (1-18:1, 2-16:1) => phosphate + diglyceride (1-18:1, 2-16:1)  (vacuolar membrane)
   Genes: COBRAProtein192
   Evidence: PMID 22345606

218. DGPP phosphatase (1-16:0, 2-18:1), vacuolar membrane, EC 3.1.3.4, 3.1.3.81
   H2O + 1,2-diacylglycerol 3-diphosphate (1-16:0, 2-18:1) => phosphate + phosphatidate (1-16:0, 2-18:1) + H+  (vacuolar membrane)
   Genes: COBRAProtein192
   Evidence: PMID 22345606

219. PA phosphatase (1-16:0, 2-18:1), vacuolar membrane, EC 3.1.3.4, 3.1.3.81
   H2O + phosphatidate (1-16:0, 2-18:1) => phosphate + diglyceride (1-16:0, 2-18:1)  (vacuolar membrane)
   Genes: COBRAProtein192
   Evidence: PMID 22345606

220. DGPP phosphatase (1-16:1, 2-18:1), vacuolar membrane, EC 3.1.3.4, 3.1.3.81
   H2O + 1,2-diacylglycerol 3-diphosphate (1-16:1, 2-18:1) => phosphate + phosphatidate (1-16:1, 2-18:1) + H+  (vacuolar membrane)
   Genes: COBRAProtein192
   Evidence: PMID 22345606

221. PA phosphatase (1-16:1, 2-18:1), vacuolar membrane, EC 3.1.3.4, 3.1.3.81
   H2O + phosphatidate (1-16:1, 2-18:1) => phosphate + diglyceride (1-16:1, 2-18:1)  (vacuolar membrane)
   Genes: COBRAProtein192
   Evidence: PMID 22345606

222. DGPP phosphatase (1-18:0, 2-18:1), vacuolar membrane, EC 3.1.3.4, 3.1.3.81
   H2O + 1,2-diacylglycerol 3-diphosphate (1-18:0, 2-18:1) => phosphate + phosphatidate (1-18:0, 2-18:1) + H+  (vacuolar membrane)
   Genes: COBRAProtein192
   Evidence: PMID 22345606

223. PA phosphatase (1-18:0, 2-18:1), vacuolar membrane, EC 3.1.3.4, 3.1.3.81
   H2O + phosphatidate (1-18:0, 2-18:1) => phosphate + diglyceride (1-18:0, 2-18:1)  (vacuolar membrane)
   Genes: COBRAProtein192
   Evidence: PMID 22345606

224. DGPP phosphatase (1-18:1, 2-18:1), vacuolar membrane, EC 3.1.3.4, 3.1.3.81
   H2O + 1,2-diacylglycerol 3-diphosphate (1-18:1, 2-18:1) => phosphate + phosphatidate (1-18:1, 2-18:1) + H+  (vacuolar membrane)
   Genes: COBRAProtein192
   Evidence: PMID 22345606

225. PA phosphatase (1-18:1, 2-18:1), vacuolar membrane, EC 3.1.3.4, 3.1.3.81
   H2O + phosphatidate (1-18:1, 2-18:1) => phosphate + diglyceride (1-18:1, 2-18:1)  (vacuolar membrane)
   Genes: COBRAProtein192
   Evidence: PMID 22345606

226. lysoPA phosphatase (16:0), vacuolar membrane, EC 3.1.3.4, 3.1.3.81
   H2O + 1-acyl-sn-glycerol 3-phosphate (16:0) => phosphate + 1-monoglyceride (16:0)  (vacuolar membrane)
   Genes: COBRAProtein192
   Evidence: PMID 22345606

227. lysoPA phosphatase (16:1), vacuolar membrane, EC 3.1.3.4, 3.1.3.81
   H2O + 1-acyl-sn-glycerol 3-phosphate (16:1) => phosphate + 1-monoglyceride (16:1)  (vacuolar membrane)
   Genes: COBRAProtein192
   Evidence: PMID 22345606

228. lysoPA phosphatase (18:0), vacuolar membrane, EC 3.1.3.4, 3.1.3.81
   H2O + 1-acyl-sn-glycerol 3-phosphate (18:0) => phosphate + 1-monoglyceride (18:0)  (vacuolar membrane)
   Genes: COBRAProtein192
   Evidence: PMID 22345606

229. lysoPA phosphatase (18:1), vacuolar membrane, EC 3.1.3.4, 3.1.3.81
   H2O + 1-acyl-sn-glycerol 3-phosphate (18:1) => phosphate + 1-monoglyceride (18:1)  (vacuolar membrane)
   Genes: COBRAProtein192
   Evidence: PMID 22345606

230. DAG lipase (1-16:0, 2-18:1), mitochondrion, EC 3.1.1.3
   H2O + diglyceride (1-16:0, 2-18:1) => H+ + 1-monoglyceride (16:0) + oleate  (mitochondrion)
   Genes: COBRAProtein168
   Evidence: PMID 22345606

231. DAG lipase (1-16:1, 2-18:1), mitochondrion, EC 3.1.1.3
   H2O + diglyceride (1-16:1, 2-18:1) => H+ + oleate + 1-monoglyceride (16:1)  (mitochondrion)
   Genes: COBRAProtein168
   Evidence: PMID 22345606

232. DAG lipase (1-18:0, 2-18:1), mitochondrion, EC 3.1.1.3
   H2O + diglyceride (1-18:0, 2-18:1) => H+ + oleate + 1-monoglyceride (18:0)  (mitochondrion)
   Genes: COBRAProtein168
   Evidence: PMID 22345606

233. DAG lipase (1-18:1, 2-18:1), mitochondrion, EC 3.1.1.3
   H2O + diglyceride (1-18:1, 2-18:1) => H+ + oleate + 1-monoglyceride (18:1)  (mitochondrion)
   Genes: COBRAProtein168
   Evidence: PMID 22345606

234. PC phospholipase A2 (1-16:0, 2-16:1), lipid particle, EC 3.1.1.3
   H2O + phosphatidylcholine (1-16:0, 2-16:1) => H+ + palmitoleate + 1-acylglycerophosphocholine (16:0)  (lipid particle)
   Genes: COBRAProtein569
   Evidence: PMID 22345606

235. PC phospholipase A2 (1-16:1, 2-16:1), lipid particle, EC 3.1.1.3
   H2O + phosphatidylcholine (1-16:1, 2-16:1) => H+ + palmitoleate + 1-acylglycerophosphocholine (16:1)  (lipid particle)
   Genes: COBRAProtein569
   Evidence: PMID 22345606

236. PC phospholipase A2 (1-18:0, 2-16:1), lipid particle, EC 3.1.1.3
   H2O + phosphatidylcholine (1-18:0, 2-16:1) => H+ + palmitoleate + 1-acylglycerophosphocholine (18:0)  (lipid particle)
   Genes: COBRAProtein569
   Evidence: PMID 22345606

237. PC phospholipase A2 (1-18:1, 2-16:1), lipid particle, EC 3.1.1.3
   H2O + phosphatidylcholine (1-18:1, 2-16:1) => H+ + palmitoleate + 1-acylglycerophosphocholine (18:1)  (lipid particle)
   Genes: COBRAProtein569
   Evidence: PMID 22345606

238. PC phospholipase A2 (1-16:0, 2-18:1), lipid particle, EC 3.1.1.3
   H2O + phosphatidylcholine (1-16:0, 2-18:1) => H+ + oleate + 1-acylglycerophosphocholine (16:0)  (lipid particle)
   Genes: COBRAProtein569
   Evidence: PMID 22345606

239. PC phospholipase A2 (1-16:1, 2-18:1), lipid particle, EC 3.1.1.3
   H2O + phosphatidylcholine (1-16:1, 2-18:1) => H+ + oleate + 1-acylglycerophosphocholine (16:1)  (lipid particle)
   Genes: COBRAProtein569
   Evidence: PMID 22345606

240. PC phospholipase A2 (1-18:0, 2-18:1), lipid particle, EC 3.1.1.3
   H2O + phosphatidylcholine (1-18:0, 2-18:1) => H+ + oleate + 1-acylglycerophosphocholine (18:0)  (lipid particle)
   Genes: COBRAProtein569
   Evidence: PMID 22345606

241. PC phospholipase A2 (1-18:1, 2-18:1), lipid particle, EC 3.1.1.3
   H2O + phosphatidylcholine (1-18:1, 2-18:1) => H+ + oleate + 1-acylglycerophosphocholine (18:1)  (lipid particle)
   Genes: COBRAProtein569
   Evidence: PMID 22345606

242. PE phospholipase A2 (1-16:0, 2-16:1), lipid particle, EC 3.1.1.3
   H2O + phosphatidylethanolamine (1-16:0, 2-16:1) => H+ + palmitoleate + 1-acylglycerophosphoethanolamine (16:0)  (lipid particle)
   Genes: COBRAProtein569
   Evidence: PMID 22345606

243. lysoPE (1-16:0) oleoyl-CoA acyltransferase, lipid particle, EC 3.1.1.3
   oleoyl-CoA + 1-acylglycerophosphoethanolamine (16:0) => CoA + phosphatidylethanolamine (1-16:0, 2-18:1)  (lipid particle)
   Genes: COBRAProtein713
   Evidence: PMID 20016004

244. PE phospholipase A2 (1-16:0, 2-18:1), lipid particle, EC 3.1.1.3
   H2O + phosphatidylethanolamine (1-16:0, 2-18:1) => H+ + oleate + 1-acylglycerophosphoethanolamine (16:0)  (lipid particle)
   Genes: COBRAProtein569
   Evidence: PMID 22345606

245. PE phospholipase A2 (1-16:1, 2-16:1), lipid particle, EC 3.1.1.3
   H2O + phosphatidylethanolamine (1-16:1, 2-16:1) => H+ + palmitoleate + 1-acylglycerophosphoethanolamine (16:1)  (lipid particle)
   Genes: COBRAProtein569
   Evidence: PMID 22345606

246. lysoPE (1-16:1) oleoyl-CoA acyltransferase, lipid particle, EC 3.1.1.3
   oleoyl-CoA + 1-acylglycerophosphoethanolamine (16:1) => CoA + phosphatidylethanolamine (1-16:1, 2-18:1)  (lipid particle)
   Genes: COBRAProtein713
   Evidence: PMID 20016004

247. PE phospholipase A2 (1-16:1, 2-18:1), lipid particle, EC 3.1.1.3
   H2O + phosphatidylethanolamine (1-16:1, 2-18:1) => H+ + oleate + 1-acylglycerophosphoethanolamine (16:1)  (lipid particle)
   Genes: COBRAProtein569
   Evidence: PMID 22345606

248. PE phospholipase A2 (1-18:0, 2-16:1), lipid particle, EC 3.1.1.3
   H2O + phosphatidylethanolamine (1-18:0, 2-16:1) => H+ + palmitoleate + 1-acylglycerophosphoethanolamine (18:0)  (lipid particle)
   Genes: COBRAProtein569
   Evidence: PMID 22345606

249. lysoPE (1-18:0) oleoyl-CoA acyltransferase, lipid particle, EC 3.1.1.3
   oleoyl-CoA + 1-acylglycerophosphoethanolamine (18:0) => CoA + phosphatidylethanolamine (1-18:0, 2-18:1)  (lipid particle)
   Genes: COBRAProtein713
   Evidence: PMID 20016004

250. PE phospholipase A2 (1-18:0, 2-18:1), lipid particle, EC 3.1.1.3
   H2O + phosphatidylethanolamine (1-18:0, 2-18:1) => H+ + oleate + 1-acylglycerophosphoethanolamine (18:0)  (lipid particle)
   Genes: COBRAProtein569
   Evidence: PMID 22345606

251. PE phospholipase A2 (1-18:1, 2-16:1), lipid particle, EC 3.1.1.3
   H2O + phosphatidylethanolamine (1-18:1, 2-16:1) => H+ + palmitoleate + 1-acylglycerophosphoethanolamine (18:1)  (lipid particle)
   Genes: COBRAProtein569
   Evidence: PMID 22345606

252. lysoPE (1-18:1) oleoyl-CoA acyltransferase, lipid particle, EC 3.1.1.3
   oleoyl-CoA + 1-acylglycerophosphoethanolamine (18:1) => CoA + phosphatidylethanolamine (1-18:1, 2-18:1)  (lipid particle)
   Genes: COBRAProtein713
   Evidence: PMID 20016004

253. PE phospholipase A2 (1-18:1, 2-18:1), lipid particle, EC 3.1.1.3
   H2O + phosphatidylethanolamine (1-18:1, 2-18:1) => H+ + oleate + 1-acylglycerophosphoethanolamine (18:1)  (lipid particle)
   Genes: COBRAProtein569
   Evidence: PMID 22345606

254. glycerol kinase, EC 2.7.1.30
   ATP + glycerol => ADP + glycerol 3-phosphate + H+  (cytoplasm)
   Genes: COBRAProtein390

255. glycerol-3-phosphatase, EC 3.1.3.21
   glycerol 3-phosphate + H2O => glycerol + phosphate  (cytoplasm)
   Genes: COBRAProtein270 or COBRAProtein435

256. diacylglycerol acyltransferase (1-16:0, 2-16:1, 3-16:0), lipid particle, EC 2.3.1.20, 2.3.1.22
   palmitoyl-CoA + diglyceride (1-16:0, 2-16:1) => CoA + triglyceride (1-16:0, 2-16:1, 3-16:0)  (lipid particle)
   Genes: COBRAProtein823
   Evidence: PMID 22345606

257. TAG lipase (1-16:0, 2-16:1, 3-16:0), lipid particle, EC 3.1.1.-, 3.1.1.3
   triglyceride (1-16:0, 2-16:1, 3-16:0) + H2O => H+ + palmitate + diglyceride (1-16:0, 2-16:1)  (lipid particle)
   Genes: COBRAProtein78 or COBRAProtein569 or COBRAProtein713 or COBRAProtein793 or COBRAProtein957
   Evidence: PMID 22345606

258. diacylglycerol acyltransferase (1-16:0, 2-16:1, 3-16:1), lipid particle, EC 2.3.1.20, 2.3.1.22
   palmitoleoyl-CoA(4-) + diglyceride (1-16:0, 2-16:1) => CoA + triglyceride (1-16:0, 2-16:1, 3-16:1)  (lipid particle)
   Genes: COBRAProtein823
   Evidence: PMID 22345606

259. TAG lipase (1-16:0, 2-16:1, 3-16:1), lipid particle, EC 3.1.1.-, 3.1.1.3
   triglyceride (1-16:0, 2-16:1, 3-16:1) + H2O => H+ + palmitoleate + diglyceride (1-16:0, 2-16:1)  (lipid particle)
   Genes: COBRAProtein78 or COBRAProtein569 or COBRAProtein713 or COBRAProtein793
   Evidence: PMID 22345606

260. diacylglycerol acyltransferase (1-16:0, 2-16:1, 3-18:0), lipid particle, EC 2.3.1.20, 2.3.1.22
   stearoyl-CoA + diglyceride (1-16:0, 2-16:1) => CoA + triglyceride (1-16:0, 2-16:1, 3-18:0)  (lipid particle)
   Genes: COBRAProtein823
   Evidence: PMID 22345606

261. TAG lipase (1-16:0, 2-16:1, 3-18:0), lipid particle, EC 3.1.1.-, 3.1.1.3
   triglyceride (1-16:0, 2-16:1, 3-18:0) + H2O => H+ + stearate + diglyceride (1-16:0, 2-16:1)  (lipid particle)
   Genes: COBRAProtein78 or COBRAProtein569 or COBRAProtein713 or COBRAProtein793
   Evidence: PMID 22345606

262. diacylglycerol acyltransferase (1-16:0, 2-16:1, 3-18:1), lipid particle, EC 2.3.1.20, 2.3.1.22
   oleoyl-CoA + diglyceride (1-16:0, 2-16:1) => CoA + triglyceride (1-16:0, 2-16:1, 3-18:1)  (lipid particle)
   Genes: COBRAProtein823
   Evidence: PMID 22345606

263. TAG lipase (1-16:0, 2-16:1, 3-18:1), lipid particle, EC 3.1.1.-, 3.1.1.3
   triglyceride (1-16:0, 2-16:1, 3-18:1) + H2O => H+ + oleate + diglyceride (1-16:0, 2-16:1)  (lipid particle)
   Genes: COBRAProtein78 or COBRAProtein569 or COBRAProtein713 or COBRAProtein793
   Evidence: PMID 22345606

264. DAG lipase (1-16:0, 2-16:1), lipid particle, EC 3.1.1.3
   diglyceride (1-16:0, 2-16:1) + H2O => H+ + palmitoleate + 1-monoglyceride (16:0)  (lipid particle)
   Genes: COBRAProtein713
   Evidence: PMID 22345606

265. MAG lipase (1-16:0), lipid particle, EC 3.1.1.23
   H2O + 1-monoglyceride (16:0) => H+ + palmitate + glycerol  (lipid particle)
   Genes: COBRAProtein534
   Evidence: PMID 22345606

266. diacylglycerol acyltransferase (1-16:0, 2-18:1, 3-16:0), lipid particle, EC 2.3.1.20, 2.3.1.22
   palmitoyl-CoA + diglyceride (1-16:0, 2-18:1) => CoA + triglyceride (1-16:0, 2-18:1, 3-16:0)  (lipid particle)
   Genes: COBRAProtein823
   Evidence: PMID 22345606

267. TAG lipase (1-16:0, 2-18:1, 3-16:0), lipid particle, EC 3.1.1.-, 3.1.1.3
   triglyceride (1-16:0, 2-18:1, 3-16:0) + H2O => H+ + palmitate + diglyceride (1-16:0, 2-18:1)  (lipid particle)
   Genes: COBRAProtein78 or COBRAProtein569 or COBRAProtein713 or COBRAProtein793
   Evidence: PMID 22345606

268. diacylglycerol acyltransferase (1-16:0, 2-18:1, 3-16:1), lipid particle, EC 2.3.1.20, 2.3.1.22
   palmitoleoyl-CoA(4-) + diglyceride (1-16:0, 2-18:1) => CoA + triglyceride (1-16:0, 2-18:1, 3-16:1)  (lipid particle)
   Genes: COBRAProtein823
   Evidence: PMID 22345606

269. TAG lipase (1-16:0, 2-18:1, 3-16:1), lipid particle, EC 3.1.1.-, 3.1.1.3
   triglyceride (1-16:0, 2-18:1, 3-16:1) + H2O => H+ + palmitoleate + diglyceride (1-16:0, 2-18:1)  (lipid particle)
   Genes: COBRAProtein78 or COBRAProtein569 or COBRAProtein713 or COBRAProtein793
   Evidence: PMID 22345606

270. diacylglycerol acyltransferase (1-16:0, 2-18:1, 3-18:0), lipid particle, EC 2.3.1.20, 2.3.1.22
   stearoyl-CoA + diglyceride (1-16:0, 2-18:1) => CoA + triglyceride (1-16:0, 2-18:1, 3-18:0)  (lipid particle)
   Genes: COBRAProtein823
   Evidence: PMID 22345606

271. TAG lipase (1-16:0, 2-18:1, 3-18:0), lipid particle, EC 3.1.1.-, 3.1.1.3
   triglyceride (1-16:0, 2-18:1, 3-18:0) + H2O => H+ + stearate + diglyceride (1-16:0, 2-18:1)  (lipid particle)
   Genes: COBRAProtein78 or COBRAProtein569 or COBRAProtein713 or COBRAProtein793
   Evidence: PMID 22345606

272. diacylglycerol acyltransferase (1-16:0, 2-18:1, 3-18:1), lipid particle, EC 2.3.1.20, 2.3.1.22
   oleoyl-CoA + diglyceride (1-16:0, 2-18:1) => CoA + triglyceride (1-16:0, 2-18:1, 3-18:1)  (lipid particle)
   Genes: COBRAProtein823
   Evidence: PMID 22345606

273. TAG lipase (1-16:0, 2-18:1, 3-18:1), lipid particle, EC 3.1.1.-, 3.1.1.3
   triglyceride (1-16:0, 2-18:1, 3-18:1) + H2O => H+ + oleate + diglyceride (1-16:0, 2-18:1)  (lipid particle)
   Genes: COBRAProtein78 or COBRAProtein569 or COBRAProtein713 or COBRAProtein793
   Evidence: PMID 22345606

274. DAG lipase (1-16:0, 2-18:1), lipid particle, EC 3.1.1.3
   diglyceride (1-16:0, 2-18:1) + H2O => H+ + oleate + 1-monoglyceride (16:0)  (lipid particle)
   Genes: COBRAProtein713
   Evidence: PMID 22345606

275. diacylglycerol acyltransferase (1-16:1, 2-16:1, 3-16:0), lipid particle, EC 2.3.1.20, 2.3.1.22
   palmitoyl-CoA + diglyceride (1-16:1, 2-16:1) => CoA + triglyceride (1-16:1, 2-16:1, 3-16:0)  (lipid particle)
   Genes: COBRAProtein823
   Evidence: PMID 22345606

276. TAG lipase (1-16:1, 2-16:1, 3-16:0), lipid particle, EC 3.1.1.-, 3.1.1.3
   triglyceride (1-16:1, 2-16:1, 3-16:0) + H2O => H+ + palmitate + diglyceride (1-16:1, 2-16:1)  (lipid particle)
   Genes: COBRAProtein78 or COBRAProtein569 or COBRAProtein713 or COBRAProtein793
   Evidence: PMID 22345606

277. diacylglycerol acyltransferase (1-16:1, 2-16:1, 3-16:1), lipid particle, EC 2.3.1.20, 2.3.1.22
   palmitoleoyl-CoA(4-) + diglyceride (1-16:1, 2-16:1) => CoA + triglyceride (1-16:1, 2-16:1, 3-16:1)  (lipid particle)
   Genes: COBRAProtein823
   Evidence: PMID 22345606

278. TAG lipase (1-16:1, 2-16:1, 3-16:1), lipid particle, EC 3.1.1.-, 3.1.1.3
   triglyceride (1-16:1, 2-16:1, 3-16:1) + H2O => H+ + palmitoleate + diglyceride (1-16:1, 2-16:1)  (lipid particle)
   Genes: COBRAProtein78 or COBRAProtein569 or COBRAProtein713 or COBRAProtein793
   Evidence: PMID 22345606

279. diacylglycerol acyltransferase (1-16:1, 2-16:1, 3-18:0), lipid particle, EC 2.3.1.20, 2.3.1.22
   stearoyl-CoA + diglyceride (1-16:1, 2-16:1) => CoA + triglyceride (1-16:1, 2-16:1, 3-18:0)  (lipid particle)
   Genes: COBRAProtein823
   Evidence: PMID 22345606

280. TAG lipase (1-16:1, 2-16:1, 3-18:0), lipid particle, EC 3.1.1.-, 3.1.1.3
   triglyceride (1-16:1, 2-16:1, 3-18:0) + H2O => H+ + stearate + diglyceride (1-16:1, 2-16:1)  (lipid particle)
   Genes: COBRAProtein78 or COBRAProtein569 or COBRAProtein713 or COBRAProtein793
   Evidence: PMID 22345606

281. diacylglycerol acyltransferase (1-16:1, 2-16:1, 3-18:1), lipid particle, EC 2.3.1.20, 2.3.1.22
   oleoyl-CoA + diglyceride (1-16:1, 2-16:1) => CoA + triglyceride (1-16:1, 2-16:1, 3-18:1)  (lipid particle)
   Genes: COBRAProtein823
   Evidence: PMID 22345606

282. TAG lipase (1-16:1, 2-16:1, 3-18:1), lipid particle, EC 3.1.1.-, 3.1.1.3
   triglyceride (1-16:1, 2-16:1, 3-18:1) + H2O => H+ + oleate + diglyceride (1-16:1, 2-16:1)  (lipid particle)
   Genes: COBRAProtein78 or COBRAProtein569 or COBRAProtein713 or COBRAProtein793
   Evidence: PMID 22345606

283. DAG lipase (1-16:1, 2-16:1), lipid particle, EC 3.1.1.3
   diglyceride (1-16:1, 2-16:1) + H2O => H+ + palmitoleate + 1-monoglyceride (16:1)  (lipid particle)
   Genes: COBRAProtein957 or COBRAProtein713
   Evidence: PMID 22345606

284. MAG lipase (1-16:1), lipid particle, EC 3.1.1.23
   H2O + 1-monoglyceride (16:1) => H+ + palmitoleate + glycerol  (lipid particle)
   Genes: COBRAProtein534
   Evidence: PMID 22345606

285. diacylglycerol acyltransferase (1-16:1, 2-18:1, 3-16:0), lipid particle, EC 2.3.1.20, 2.3.1.22
   palmitoyl-CoA + diglyceride (1-16:1, 2-18:1) => CoA + triglyceride (1-16:1, 2-18:1, 3-16:0)  (lipid particle)
   Genes: COBRAProtein823
   Evidence: PMID 22345606

286. TAG lipase (1-16:1, 2-18:1, 3-16:0), lipid particle, EC 3.1.1.-, 3.1.1.3
   triglyceride (1-16:1, 2-18:1, 3-16:0) + H2O => H+ + palmitate + diglyceride (1-16:1, 2-18:1)  (lipid particle)
   Genes: COBRAProtein78 or COBRAProtein569 or COBRAProtein713 or COBRAProtein793
   Evidence: PMID 22345606

287. diacylglycerol acyltransferase (1-16:1, 2-18:1, 3-16:1), lipid particle, EC 2.3.1.20, 2.3.1.22
   palmitoleoyl-CoA(4-) + diglyceride (1-16:1, 2-18:1) => CoA + triglyceride (1-16:1, 2-18:1, 3-16:1)  (lipid particle)
   Genes: COBRAProtein823
   Evidence: PMID 22345606

288. TAG lipase (1-16:1, 2-18:1, 3-16:1), lipid particle, EC 3.1.1.-, 3.1.1.3
   triglyceride (1-16:1, 2-18:1, 3-16:1) + H2O => H+ + palmitoleate + diglyceride (1-16:1, 2-18:1)  (lipid particle)
   Genes: COBRAProtein78 or COBRAProtein569 or COBRAProtein713 or COBRAProtein793
   Evidence: PMID 22345606

289. diacylglycerol acyltransferase (1-16:1, 2-18:1, 3-18:0), lipid particle, EC 2.3.1.20, 2.3.1.22
   stearoyl-CoA + diglyceride (1-16:1, 2-18:1) => CoA + triglyceride (1-16:1, 2-18:1, 3-18:0)  (lipid particle)
   Genes: COBRAProtein823
   Evidence: PMID 22345606

290. TAG lipase (1-16:1, 2-18:1, 3-18:0), lipid particle, EC 3.1.1.-, 3.1.1.3
   triglyceride (1-16:1, 2-18:1, 3-18:0) + H2O => H+ + stearate + diglyceride (1-16:1, 2-18:1)  (lipid particle)
   Genes: COBRAProtein78 or COBRAProtein569 or COBRAProtein713 or COBRAProtein793
   Evidence: PMID 22345606

291. diacylglycerol acyltransferase (1-16:1, 2-18:1, 3-18:1), lipid particle, EC 2.3.1.20, 2.3.1.22
   oleoyl-CoA + diglyceride (1-16:1, 2-18:1) => CoA + triglyceride (1-16:1, 2-18:1, 3-18:1)  (lipid particle)
   Genes: COBRAProtein823
   Evidence: PMID 22345606

292. TAG lipase (1-16:1, 2-18:1, 3-18:1), lipid particle, EC 3.1.1.-, 3.1.1.3
   triglyceride (1-16:1, 2-18:1, 3-18:1) + H2O => H+ + oleate + diglyceride (1-16:1, 2-18:1)  (lipid particle)
   Genes: COBRAProtein78 or COBRAProtein569 or COBRAProtein713 or COBRAProtein793
   Evidence: PMID 22345606

293. DAG lipase (1-16:1, 2-18:1), lipid particle, EC 3.1.1.3
   diglyceride (1-16:1, 2-18:1) + H2O => H+ + oleate + 1-monoglyceride (16:1)  (lipid particle)
   Genes: COBRAProtein713
   Evidence: PMID 22345606

294. diacylglycerol acyltransferase (1-18:0, 2-16:1, 3-16:0), lipid particle, EC 2.3.1.20, 2.3.1.22
   palmitoyl-CoA + diglyceride (1-18:0, 2-16:1) => CoA + triglyceride (1-18:0, 2-16:1, 3-16:0)  (lipid particle)
   Genes: COBRAProtein823
   Evidence: PMID 22345606

295. TAG lipase (1-18:0, 2-16:1, 3-16:0), lipid particle, EC 3.1.1.-, 3.1.1.3
   triglyceride (1-18:0, 2-16:1, 3-16:0) + H2O => H+ + palmitate + diglyceride (1-18:0, 2-16:1)  (lipid particle)
   Genes: COBRAProtein78 or COBRAProtein569 or COBRAProtein713 or COBRAProtein793
   Evidence: PMID 22345606

296. diacylglycerol acyltransferase (1-18:0, 2-16:1, 3-16:1), lipid particle, EC 2.3.1.20, 2.3.1.22
   palmitoleoyl-CoA(4-) + diglyceride (1-18:0, 2-16:1) => CoA + triglyceride (1-18:0, 2-16:1, 3-16:1)  (lipid particle)
   Genes: COBRAProtein823
   Evidence: PMID 22345606

297. TAG lipase (1-18:0, 2-16:1, 3-16:1), lipid particle, EC 3.1.1.-, 3.1.1.3
   triglyceride (1-18:0, 2-16:1, 3-16:1) + H2O => H+ + palmitoleate + diglyceride (1-18:0, 2-16:1)  (lipid particle)
   Genes: COBRAProtein78 or COBRAProtein569 or COBRAProtein713 or COBRAProtein793
   Evidence: PMID 22345606

298. diacylglycerol acyltransferase (1-18:0, 2-16:1, 3-18:0), lipid particle, EC 2.3.1.20, 2.3.1.22
   stearoyl-CoA + diglyceride (1-18:0, 2-16:1) => CoA + triglyceride (1-18:0, 2-16:1, 3-18:0)  (lipid particle)
   Genes: COBRAProtein823
   Evidence: PMID 22345606

299. TAG lipase (1-18:0, 2-16:1, 3-18:0), lipid particle, EC 3.1.1.-, 3.1.1.3
   triglyceride (1-18:0, 2-16:1, 3-18:0) + H2O => H+ + stearate + diglyceride (1-18:0, 2-16:1)  (lipid particle)
   Genes: COBRAProtein78 or COBRAProtein569 or COBRAProtein713 or COBRAProtein793
   Evidence: PMID 22345606

300. diacylglycerol acyltransferase (1-18:0, 2-16:1, 3-18:1), lipid particle, EC 2.3.1.20, 2.3.1.22
   oleoyl-CoA + diglyceride (1-18:0, 2-16:1) => CoA + triglyceride (1-18:0, 2-16:1, 3-18:1)  (lipid particle)
   Genes: COBRAProtein823
   Evidence: PMID 22345606

301. TAG lipase (1-18:0, 2-16:1, 3-18:1), lipid particle, EC 3.1.1.-, 3.1.1.3
   triglyceride (1-18:0, 2-16:1, 3-18:1) + H2O => H+ + oleate + diglyceride (1-18:0, 2-16:1)  (lipid particle)
   Genes: COBRAProtein78 or COBRAProtein569 or COBRAProtein713 or COBRAProtein793
   Evidence: PMID 22345606

302. DAG lipase (1-18:0, 2-16:1), lipid particle, EC 3.1.1.3
   diglyceride (1-18:0, 2-16:1) + H2O => H+ + palmitoleate + 1-monoglyceride (18:0)  (lipid particle)
   Genes: COBRAProtein713
   Evidence: PMID 22345606

303. MAG lipase (1-18:0), lipid particle, EC 3.1.1.23
   H2O + 1-monoglyceride (18:0) => H+ + stearate + glycerol  (lipid particle)
   Genes: COBRAProtein534
   Evidence: PMID 22345606

304. diacylglycerol acyltransferase (1-18:0, 2-18:1, 3-16:0), lipid particle, EC 2.3.1.20, 2.3.1.22
   palmitoyl-CoA + diglyceride (1-18:0, 2-18:1) => CoA + triglyceride (1-18:0, 2-18:1, 3-16:0)  (lipid particle)
   Genes: COBRAProtein823
   Evidence: PMID 22345606

305. TAG lipase (1-18:0, 2-18:1, 3-16:0), lipid particle, EC 3.1.1.-, 3.1.1.3
   triglyceride (1-18:0, 2-18:1, 3-16:0) + H2O => H+ + palmitate + diglyceride (1-18:0, 2-18:1)  (lipid particle)
   Genes: COBRAProtein78 or COBRAProtein569 or COBRAProtein713 or COBRAProtein793
   Evidence: PMID 22345606

306. diacylglycerol acyltransferase (1-18:0, 2-18:1, 3-16:1), lipid particle, EC 2.3.1.20, 2.3.1.22
   palmitoleoyl-CoA(4-) + diglyceride (1-18:0, 2-18:1) => CoA + triglyceride (1-18:0, 2-18:1, 3-16:1)  (lipid particle)
   Genes: COBRAProtein823
   Evidence: PMID 22345606

307. TAG lipase (1-18:0, 2-18:1, 3-16:1), lipid particle, EC 3.1.1.-, 3.1.1.3
   triglyceride (1-18:0, 2-18:1, 3-16:1) + H2O => H+ + palmitoleate + diglyceride (1-18:0, 2-18:1)  (lipid particle)
   Genes: COBRAProtein78 or COBRAProtein569 or COBRAProtein713 or COBRAProtein793
   Evidence: PMID 22345606

308. diacylglycerol acyltransferase (1-18:0, 2-18:1, 3-18:0), lipid particle, EC 2.3.1.20, 2.3.1.22
   stearoyl-CoA + diglyceride (1-18:0, 2-18:1) => CoA + triglyceride (1-18:0, 2-18:1, 3-18:0)  (lipid particle)
   Genes: COBRAProtein823
   Evidence: PMID 22345606

309. TAG lipase (1-18:0, 2-18:1, 3-18:0), lipid particle, EC 3.1.1.-, 3.1.1.3
   triglyceride (1-18:0, 2-18:1, 3-18:0) + H2O => H+ + stearate + diglyceride (1-18:0, 2-18:1)  (lipid particle)
   Genes: COBRAProtein78 or COBRAProtein569 or COBRAProtein713 or COBRAProtein793
   Evidence: PMID 22345606

310. diacylglycerol acyltransferase (1-18:0, 2-18:1, 3-18:1), lipid particle, EC 2.3.1.20, 2.3.1.22
   oleoyl-CoA + diglyceride (1-18:0, 2-18:1) => CoA + triglyceride (1-18:0, 2-18:1, 3-18:1)  (lipid particle)
   Genes: COBRAProtein823
   Evidence: PMID 22345606

311. TAG lipase (1-18:0, 2-18:1, 3-18:1), lipid particle, EC 3.1.1.-, 3.1.1.3
   triglyceride (1-18:0, 2-18:1, 3-18:1) + H2O => H+ + oleate + diglyceride (1-18:0, 2-18:1)  (lipid particle)
   Genes: COBRAProtein78 or COBRAProtein569 or COBRAProtein713 or COBRAProtein793
   Evidence: PMID 22345606

312. DAG lipase (1-18:0, 2-18:1), lipid particle, EC 3.1.1.3
   diglyceride (1-18:0, 2-18:1) + H2O => H+ + oleate + 1-monoglyceride (18:0)  (lipid particle)
   Genes: COBRAProtein713
   Evidence: PMID 22345606

313. diacylglycerol acyltransferase (1-18:1, 2-16:1, 3-16:0), lipid particle, EC 2.3.1.20, 2.3.1.22
   palmitoyl-CoA + diglyceride (1-18:1, 2-16:1) => CoA + triglyceride (1-18:1, 2-16:1, 3-16:0)  (lipid particle)
   Genes: COBRAProtein823
   Evidence: PMID 22345606

314. TAG lipase (1-18:1, 2-16:1, 3-16:0), lipid particle, EC 3.1.1.-, 3.1.1.3
   triglyceride (1-18:1, 2-16:1, 3-16:0) + H2O => H+ + palmitate + diglyceride (1-18:1, 2-16:1)  (lipid particle)
   Genes: COBRAProtein78 or COBRAProtein569 or COBRAProtein713 or COBRAProtein793
   Evidence: PMID 22345606

315. diacylglycerol acyltransferase (1-18:1, 2-16:1, 3-16:1), lipid particle, EC 2.3.1.20, 2.3.1.22
   palmitoleoyl-CoA(4-) + diglyceride (1-18:1, 2-16:1) => CoA + triglyceride (1-18:1, 2-16:1, 3-16:1)  (lipid particle)
   Genes: COBRAProtein823
   Evidence: PMID 22345606

316. TAG lipase (1-18:1, 2-16:1, 3-16:1), lipid particle, EC 3.1.1.-, 3.1.1.3
   triglyceride (1-18:1, 2-16:1, 3-16:1) + H2O => H+ + palmitoleate + diglyceride (1-18:1, 2-16:1)  (lipid particle)
   Genes: COBRAProtein78 or COBRAProtein569 or COBRAProtein713 or COBRAProtein793
   Evidence: PMID 22345606

317. diacylglycerol acyltransferase (1-18:1, 2-16:1, 3-18:0), lipid particle, EC 2.3.1.20, 2.3.1.22
   stearoyl-CoA + diglyceride (1-18:1, 2-16:1) => CoA + triglyceride (1-18:1, 2-16:1, 3-18:0)  (lipid particle)
   Genes: COBRAProtein823
   Evidence: PMID 22345606

318. TAG lipase (1-18:1, 2-16:1, 3-18:0), lipid particle, EC 3.1.1.-, 3.1.1.3
   triglyceride (1-18:1, 2-16:1, 3-18:0) + H2O => H+ + stearate + diglyceride (1-18:1, 2-16:1)  (lipid particle)
   Genes: COBRAProtein78 or COBRAProtein569 or COBRAProtein713 or COBRAProtein793
   Evidence: PMID 22345606

319. diacylglycerol acyltransferase (1-18:1, 2-16:1, 3-18:1), lipid particle, EC 2.3.1.20, 2.3.1.22
   oleoyl-CoA + diglyceride (1-18:1, 2-16:1) => CoA + triglyceride (1-18:1, 2-16:1, 3-18:1)  (lipid particle)
   Genes: COBRAProtein823
   Evidence: PMID 22345606

320. TAG lipase (1-18:1, 2-16:1, 3-18:1), lipid particle, EC 3.1.1.-, 3.1.1.3
   triglyceride (1-18:1, 2-16:1, 3-18:1) + H2O => H+ + oleate + diglyceride (1-18:1, 2-16:1)  (lipid particle)
   Genes: COBRAProtein78 or COBRAProtein569 or COBRAProtein713 or COBRAProtein793
   Evidence: PMID 22345606

321. DAG lipase (1-18:1, 2-16:1), lipid particle, EC 3.1.1.3
   diglyceride (1-18:1, 2-16:1) + H2O => H+ + palmitoleate + 1-monoglyceride (18:1)  (lipid particle)
   Genes: COBRAProtein713
   Evidence: PMID 22345606

322. MAG lipase (1-18:1), lipid particle, EC 3.1.1.23
   H2O + 1-monoglyceride (18:1) => H+ + oleate + glycerol  (lipid particle)
   Genes: COBRAProtein534
   Evidence: PMID 22345606

323. diacylglycerol acyltransferase (1-18:1, 2-18:1, 3-16:0), lipid particle, EC 2.3.1.20, 2.3.1.22
   palmitoyl-CoA + diglyceride (1-18:1, 2-18:1) => CoA + triglyceride (1-18:1, 2-18:1, 3-16:0)  (lipid particle)
   Genes: COBRAProtein823
   Evidence: PMID 22345606

324. TAG lipase (1-18:1, 2-18:1, 3-16:0), lipid particle, EC 3.1.1.-, 3.1.1.3
   triglyceride (1-18:1, 2-18:1, 3-16:0) + H2O => H+ + palmitate + diglyceride (1-18:1, 2-18:1)  (lipid particle)
   Genes: COBRAProtein78 or COBRAProtein569 or COBRAProtein713 or COBRAProtein793
   Evidence: PMID 22345606

325. diacylglycerol acyltransferase (1-18:1, 2-18:1, 3-16:1), lipid particle, EC 2.3.1.20, 2.3.1.22
   palmitoleoyl-CoA(4-) + diglyceride (1-18:1, 2-18:1) => CoA + triglyceride (1-18:1, 2-18:1, 3-16:1)  (lipid particle)
   Genes: COBRAProtein823
   Evidence: PMID 22345606

326. TAG lipase (1-18:1, 2-18:1, 3-16:1), lipid particle, EC 3.1.1.-, 3.1.1.3
   triglyceride (1-18:1, 2-18:1, 3-16:1) + H2O => H+ + palmitoleate + diglyceride (1-18:1, 2-18:1)  (lipid particle)
   Genes: COBRAProtein78 or COBRAProtein569 or COBRAProtein713 or COBRAProtein793
   Evidence: PMID 22345606

327. diacylglycerol acyltransferase (1-18:1, 2-18:1, 3-18:0), lipid particle, EC 2.3.1.20, 2.3.1.22
   stearoyl-CoA + diglyceride (1-18:1, 2-18:1) => CoA + triglyceride (1-18:1, 2-18:1, 3-18:0)  (lipid particle)
   Genes: COBRAProtein823
   Evidence: PMID 22345606

328. TAG lipase (1-18:1, 2-18:1, 3-18:0), lipid particle, EC 3.1.1.-, 3.1.1.3
   triglyceride (1-18:1, 2-18:1, 3-18:0) + H2O => H+ + stearate + diglyceride (1-18:1, 2-18:1)  (lipid particle)
   Genes: COBRAProtein78 or COBRAProtein569 or COBRAProtein713 or COBRAProtein793
   Evidence: PMID 22345606

329. diacylglycerol acyltransferase (1-18:1, 2-18:1, 3-18:1), lipid particle, EC 2.3.1.20, 2.3.1.22
   oleoyl-CoA + diglyceride (1-18:1, 2-18:1) => CoA + triglyceride (1-18:1, 2-18:1, 3-18:1)  (lipid particle)
   Genes: COBRAProtein823
   Evidence: PMID 22345606

330. TAG lipase (1-18:1, 2-18:1, 3-18:1), lipid particle, EC 3.1.1.-, 3.1.1.3
   triglyceride (1-18:1, 2-18:1, 3-18:1) + H2O => H+ + oleate + diglyceride (1-18:1, 2-18:1)  (lipid particle)
   Genes: COBRAProtein78 or COBRAProtein569 or COBRAProtein713 or COBRAProtein793
   Evidence: PMID 22345606

331. DAG lipase (1-18:1, 2-18:1), lipid particle, EC 3.1.1.3
   diglyceride (1-18:1, 2-18:1) + H2O => H+ + oleate + 1-monoglyceride (18:1)  (lipid particle)
   Genes: COBRAProtein713
   Evidence: PMID 22345606

Subsystem: Glycerolipid metabolism